Lactobacillus plantarum strain FBR4 (Tjmoutinho/Lactobacillus): Amino sugar and nucleotide sugar metabolism
Organism: Lactiplantibacillus plantarum
15 reactions and 18 genes.
The model file names no subsystems; reactions are grouped by the subsystem or pathway that their identifiers have in BiGG, VMH, KEGG or MetaCyc, so a group may be only a fragment of its pathway.

- Neu5Ac <-> Pyruvate + N-Acetyl-D-mannosamine in the cytosol. N-Acetylneuraminate pyruvate-lyase (N-acetyl-D-mannosamine-forming) (EC 2.7.1.59, 4.1.3.3, 4.2.1.66), encoded by 1590_._197_._peg_._1251 or 1590_._197_._peg_._1251.
- ATP + N-Acetyl-D-mannosamine <-> ADP + H+ + N-Acetylmannosamine 6-phosphate in the cytosol. ATP:N-acyl-D-mannosamine 6-phosphotransferase (EC 2.7.1.60), encoded by 1590_._197_._peg_._1250 or 1590_._197_._peg_._1420.
- N-Acetyl-D-glucosamine 6-phosphate <-> N-Acetylmannosamine 6-phosphate in the cytosol. N-Acetyl-D-glucosamine 6-phosphate 2-epimerase (EC 5.1.3.9), encoded by 1590_._197_._peg_._1252.
- CDPparatose <-> CDPtyvelose in the cytosol. CDP-3,6-dideoxy-D-glucose 2-epimerase (EC 5.1.3.10), encoded by 1590_._197_._peg_._381.
- H2O + N-Acetyl-D-glucosamine 6-phosphate <-> Acetate + D-Glucosamine phosphate in the cytosol. N-Acetyl-D-glucosamine-6-phosphate amidohydrolase (EC 3.5.1.25), encoded by 1590_._197_._peg_._3139.
- H2O + D-Glucosamine phosphate -> NH3 + D-fructose-6-phosphate in the cytosol. D-glucosamine-6-phosphate aminohydrolase (ketol isomerizing) (EC 3.5.99.6), encoded by 1590_._197_._peg_._982.
- D-Glucosamine1-phosphate <-> D-Glucosamine phosphate in the cytosol. D-Glucosamine 1-phosphate 1,6-phosphomutase (EC 5.4.2.10), encoded by 1590_._197_._peg_._3240.
- NADP + UDP-MurNAc <-> NADPH + H+ + UDP-N-acetylglucosamine enolpyruvate in the cytosol. UDP-N-acetylmuramate:NADP+ oxidoreductase (EC 1.1.1.158, 1.3.1.98), encoded by 1590_._197_._peg_._3234.
- UDP-N-acetylglucosamine + Phosphoenolpyruvate <-> Phosphate + UDP-N-acetylglucosamine enolpyruvate in the cytosol. Phosphoenolpyruvate:UDP-N-acetyl-D-glucosamine 1-carboxyvinyl-transferase (EC 2.5.1.7), encoded by 1590_._197_._peg_._2068 or 1590_._197_._peg_._2421.
- Acetyl-CoA + D-Glucosamine1-phosphate -> CoA + H+ + N-Acetyl-D-glucosamine1-phosphate in the cytosol. Acetyl-CoA:D-glucosamine-1-phosphate N-acetyltransferase (EC 2.3.1.157), encoded by 1590_._197_._peg_._2404 and 1590_._197_._peg_._2404.
- UTP + N-Acetyl-D-glucosamine1-phosphate <-> PPi + UDP-N-acetylglucosamine in the cytosol. UTP:N-acetyl-alpha-D-glucosamine-1-phosphate uridylyltransferase (EC 2.7.7.23), encoded by (1590_._197_._peg_._2404 and 1590_._197_._peg_._2404) or (1590_._197_._peg_._1326 or 1590_._197_._peg_._1589).
- H2O + UDP-N-acetylglucosamine -> UDP + N-Acetyl-D-mannosamine in the cytosol. UDP-N-acetyl-D-glucosamine 2-epimerase (EC 3.2.1.183, 5.1.3.14), encoded by 1590_._197_._peg_._381.
- UDP-N-acetylglucosamine <-> UDP-N-acetyl-D-galactosamine in the cytosol. UDP-N-acetyl-D-glucosamine 4-epimerase (EC 5.1.3.2, 5.1.3.7), encoded by 1590_._197_._peg_._1044 or 1590_._197_._peg_._1191 or 1590_._197_._peg_._835.
- UDP-N-acetylglucosamine <-> UDP-N-acetyl-D-mannosamine in the cytosol. UDP-N-acetyl-D-glucosamine 2-epimerase (EC 5.1.3.14), encoded by 1590_._197_._peg_._381.
- ATP + D-Galacturonate <-> ADP + H+ + D-Galacturonate 1-phosphate in the cytosol. ATP:D-galacturonate 1-phosphotransferase (EC 2.7.1.44), encoded by 1590_._197_._peg_._1963.